One subsystem of AGORA 1.03 Clostridium sticklandii DSM 519, a genome-scale metabolic model of Clostridium sticklandii DSM 519: 20 reactions and 17 genes.

1. L-aspartate oxidase, EC 1.4.3.16, 1.4.3.2
   L-aspartate(1-) + H2O + O2 → Hydrogen peroxide + Ammonium + Oxaloacetate  (cytosol)
   Genes: g.1828.peg.721

2. L-aspartate oxidase, EC 1.5.99
   L-aspartate(1-) + Fumarate → H+ + Iminoaspartate + Succinate  (cytosol)

3. quinolinate synthase, EC 2.5.1.72
   Dihydroxyacetone phosphate + Iminoaspartate → 2 H2O + phosphate + quinolinate(2-)  (cytosol)
   Genes: 499177.3.peg.1790

4. Nicotinate-Nucleotide Diphosphorylase (Carboxylating), EC 2.4.2.19
   2 H+ + 5-Phospho-alpha-D-ribose 1-diphosphate + quinolinate(2-) → CO2 + Nicotinate D-ribonucleotide + Diphosphate  (cytosol)
   Genes: 499177.3.peg.1788

5. Nicotinate-Nucleotide Adenylyltransferase, EC 2.7.7.1, 2.7.7.18
   ATP + H+ + Nicotinate D-ribonucleotide → Deamino-NAD+ + Diphosphate  (cytosol)
   Genes: 499177.3.peg.1357

6. NAD synthase (nh3), EC 6.3.1.5, 6.3.5.1
   ATP + Deamino-NAD+ + Ammonium → AMP + H+ + NAD+ + Diphosphate  (cytosol)
   Genes: 499177.3.peg.1310 or 499177.3.peg.2462

7. NAD Synthase (Glutamine-Hydrolysing), EC 6.3.5.1
   ATP + Deamino-NAD+ + L-glutamine + H2O → AMP + L-glutamate(1-) + H+ + NAD+ + Diphosphate  (cytosol)

8. Nicotinate-nucleotide dimethylbenzimidazole phosphoribosyltransferase, EC 2.4.2.21
   5,6-Dimethylbenzimidazole + Nicotinate D-ribonucleotide → N1-(5-Phospho-alpha-D-ribosyl)-5,6-dimethylbenzimidazole + H+ + Nicotinate  (cytosol)
   Genes: g.1828.peg.1708

9. NAPRTase, EC 2.4.2.11
   H+ + Nicotinate + 5-Phospho-alpha-D-ribose 1-diphosphate → Nicotinate D-ribonucleotide + Diphosphate  (cytosol)
   Genes: g.1828.peg.1390

10. Nicotinate D-Ribonucleotide Phosphohydrolase, EC 3.1.3.-, 3.1.3.5
   H2O + Nicotinate D-ribonucleotide → Nicotinate D-ribonucleoside + phosphate  (cytosol)
   Genes: g.1828.peg.1552

11. nucleotide phosphatase, EC 2.4.2.1
   H+ + Nicotinate + alpha-D-Ribose 1-phosphate ⇌ Nicotinate D-ribonucleoside + phosphate  (cytosol)
   Genes: g.1828.peg.2284

12. L-aspartate oxidase, EC 1.4.3.16
   L-aspartate(1-) + O2 → Hydrogen peroxide + H+ + Iminoaspartate  (cytosol)
   Genes: g.1828.peg.721

13. L-aspartate oxidase
   L-aspartate(1-) + FMN → Reduced FMN + H+ + Iminoaspartate  (cytosol)
   Genes: 499177.3.peg.1789

14. NAD Kinase, EC 2.7.1.23
   ATP + NAD+ → ADP + H+ + NADP+  (cytosol)
   Genes: g.1828.peg.1021

15. NAD kinase (dTTP), EC 2.7.1.23
   dTTP + NAD+ → dTDP + H+ + NADP+  (cytosol)
   Genes: g.1828.peg.1021

16. nicotinamide-nucleotide adenylyltransferase, EC 2.7.7.1, 2.7.7.18
   ATP + H+ + NMN → NAD+ + Diphosphate  (cytosol)
   Genes: g.1828.peg.706

17. NMN phosphatase
   ADP + H+ + NMN → ATP + N-Ribosylnicotinamide  (cytosol)
   Genes: g.1828.peg.627

18. Purine-Nucleoside Phosphorylase, EC 2.4.2, 2.4.2.1
   phosphate + N-Ribosylnicotinamide ⇌ H+ + Nicotinamide + alpha-D-Ribose 1-phosphate  (cytosol)
   Genes: g.1828.peg.2284 or g.1828.peg.1157

19. Nicotinamide Ribotide (NMN) Synthetase, EC 2.4.2.12
   H+ + Nicotinamide + 5-Phospho-alpha-D-ribose 1-diphosphate → NMN + Diphosphate  (cytosol)
   Genes: g.1828.peg.1850

20. nicotinamidase, EC 3.5.1.19
   H2O + Nicotinamide → Nicotinate + Ammonium  (cytosol)
   Genes: g.1828.peg.1056

Genes: g.1828.peg.721, 499177.3.peg.1789, g.1828.peg.1021, 499177.3.peg.1310, 499177.3.peg.2462, g.1828.peg.1390, g.1828.peg.706, g.1828.peg.627, g.1828.peg.1850, g.1828.peg.1056, 499177.3.peg.1357, g.1828.peg.1708, 499177.3.peg.1788, g.1828.peg.2284, g.1828.peg.1552, g.1828.peg.1157, 499177.3.peg.1790

Subsystem: NAD metabolism